Sphingolipid metabolism in Odoribacter splanchnicus (metagenomic species pangenome msp_0062)
Subsystem of Gut microbiome atlas model msp_0062, a genome-scale metabolic model of Odoribacter splanchnicus (metagenomic species pangenome msp_0062). It holds 6 reactions.
The model file names no subsystems; reactions are grouped by the subsystem or pathway that their identifiers have in BiGG, VMH, KEGG or MetaCyc, so a group may be only a fragment of its pathway.

1. beta-D-Galactosyl-1,4-beta-D-glucosylceramide galactohydrolase, EC 3.2.1.23
   H2O + LacCer => beta D-Galactose + Glucocerebroside  (cytosol)

2. D-Glucosyl-N-acylsphingosine glucohydrolase, EC 3.2.1.45
   H2O + Glucocerebroside => D-Glucose + Ceramide  (cytosol)

3. Acylneuraminyl hydrolase, EC 3.2.1.18
   H2O + GM4 => Neu5Ac + Cerebroside  (cytosol)

4. Sulfatide sulfohydrolase, EC 3.1.6.1, 3.1.6.8
   H2O + Sulfatide => Sulfate + H+ + Cerebroside  (cytosol)

5. beta-D-Galactosyl-1,4-beta-D-glucosylceramide galactohydrolase, EC 3.2.1.23
   H2O + LacCer => Galactose + Glucocerebroside  (cytosol)

6. Digalactosylceramide galactohydrolase, EC 3.2.1.22
   H2O + Digalactosylceramide => Galactose + Cerebroside  (cytosol)